A KEGG organism pathway
Organism: Chryseobacterium gambrini (Prokaryotes > Bacteria > Bacteroidota > Chryseobacterium)
Derived from the reference map by orthology, which does not show that the pathway is active here.
Only part of this genome's gene assignments is listed here.

[Reaction sequence 1]
1. D-Glucose 1-phosphate => dTDP-glucose. dTTP + D-Glucose 1-phosphate <=> Diphosphate + dTDP-glucose (R02328, EC 2.7.7.24). Catalysed by glucose-1-phosphate thymidylyltransferase: rfbA (PFY09_14750), PFY09_15665.
2. dTDP-glucose => dTDP-4-oxo-6-deoxy-D-glucose. dTDP-glucose <=> dTDP-4-oxo-6-deoxy-D-glucose + H2O (R06513, EC 4.2.1.46). Catalysed by dTDP-glucose 4,6-dehydratase: rfbB (PFY09_14755).
3. dTDP-4-oxo-6-deoxy-D-glucose <=> dTDP-4-dehydro-beta-L-rhamnose (R06514, EC 5.1.3.13). Catalysed by dTDP-4-dehydrorhamnose 3,5-epimerase: rfbC (PFY09_07690).
4. dTDP-4-dehydro-beta-L-rhamnose => dTDP-L-rhamnose. dTDP-L-rhamnose + NADP+ <=> dTDP-4-dehydro-beta-L-rhamnose + NADPH + H+ (R02777, EC 1.1.1.133). Catalysed by dTDP-4-dehydrorhamnose reductase: rfbD (PFY09_11060).

[Reaction sequence 2]
1. UDP-N-acetyl-alpha-D-glucosamine => UDP-2-acetamido-2,6-dideoxy-beta-L-arabino-hexos-4-ulose. UDP-N-acetyl-alpha-D-glucosamine <=> UDP-2-acetamido-2,6-dideoxy-beta-L-arabino-hexos-4-ulose + H2O (R09697, EC 4.2.1.115). Catalysed by UDP-N-acetylglucosamine 4,6-dehydratase: PFY09_07725.
2. UDP-2-acetamido-2,6-dideoxy-beta-L-arabino-hexos-4-ulose <=> UDP-2-acetamido-2,6-dideoxy-beta-L-lyxo-4-hexulose (R12553, EC 1.1.1.367). Catalysed by UDP-2-acetamido-2,6-beta-L-arabino-hexul-4-ose reductase: PFY09_07715.
3. UDP-2-acetamido-2,6-dideoxy-beta-L-lyxo-4-hexulose => UDP-2-acetamido-2,6-dideoxy-beta-L-talose. UDP-2-acetamido-2,6-dideoxy-beta-L-lyxo-4-hexulose + NADPH + H+ <=> UDP-2-acetamido-2,6-dideoxy-beta-L-talose + NADP+ (R12552, EC 1.1.1.367). Catalysed by UDP-2-acetamido-2,6-beta-L-arabino-hexul-4-ose reductase: PFY09_07715.
4. UDP-2-acetamido-2,6-dideoxy-beta-L-talose <=> UDP-N-acetyl-beta-L-fucosamine (R10676, EC 5.1.3.28). Catalysed by UDP-N-acetyl-L-fucosamine synthase: wecB (PFY09_07710).

[Reaction sequence 3]
1. D-Fructose 6-phosphate <=> D-Mannose 6-phosphate. D-Mannose 6-phosphate <=> D-Fructose 6-phosphate (R00772, EC 5.3.1.8). Catalysed by mannose-6-phosphate isomerase: PFY09_04915, PFY09_10675.
2. D-Mannose 6-phosphate <=> D-Mannose 1-phosphate (R01818, EC 5.4.2.8). Catalysed by phosphomannomutase: glmM (PFY09_13170).
3. D-Mannose 1-phosphate => GDP-mannose. GTP + D-Mannose 1-phosphate <=> Diphosphate + GDP-mannose (R00885, EC 2.7.7.13). Catalysed by mannose-1-phosphate guanylyltransferase: PFY09_12600.

[Reaction sequence 4 (genes listed for only part of it)]
1. D-Ribulose 5-phosphate => D-Arabinose 5-phosphate. Reaction R01530.
2. D-Arabinose 5-phosphate => 3-Deoxy-D-manno-octulosonate 8-phosphate. 3-Deoxy-D-manno-octulosonate 8-phosphate + Orthophosphate <=> Phosphoenolpyruvate + D-Arabinose 5-phosphate + H2O (R03254, EC 2.5.1.55). Catalysed by 2-dehydro-3-deoxyphosphooctonate aldolase (KDO 8-P synthase): kdsA (PFY09_02790).
3. 3-Deoxy-D-manno-octulosonate 8-phosphate => 3-Deoxy-D-manno-octulosonate. Reaction R03350.
4. 3-Deoxy-D-manno-octulosonate => CMP-3-deoxy-D-manno-octulosonate. CTP + 3-Deoxy-D-manno-octulosonate <=> Diphosphate + CMP-3-deoxy-D-manno-octulosonate (R03351, EC 2.7.7.38). Catalysed by 3-deoxy-manno-octulosonate cytidylyltransferase (CMP-KDO synthetase): kdsB (PFY09_02890).

[Reaction sequence 5]
1. UDP-glucose => UDP-glucuronate. UDP-glucose + H2O + 2 NAD+ <=> UDP-glucuronate + 2 NADH + 2 H+ (R00286, EC 1.1.1.22). Catalysed by UDPglucose 6-dehydrogenase: PFY09_14760.
2. UDP-glucuronate <=> UDP-D-galacturonate (R01385, EC 5.1.3.6). Catalysed by UDP-glucuronate 4-epimerase: PFY09_13530.

[Reaction sequence 6]
1. UDP-glucose <=> UDP-alpha-D-galactose (R00291, EC 5.1.3.2). Catalysed by UDP-glucose 4-epimerase: galE (PFY09_00330).
2. UDP-alpha-D-galactose <=> UDP-alpha-D-galactofuranose (R00505, EC 5.4.99.9). Catalysed by UDP-galactopyranose mutase: glf (PFY09_07775).

[Reaction sequence 7 (genes listed for only part of it)]
1. D-Fructose 6-phosphate => D-Glucosamine 6-phosphate. L-Glutamine + D-Fructose 6-phosphate <=> L-Glutamate + D-Glucosamine 6-phosphate (R00768, EC 2.6.1.16). Catalysed by glutamine---fructose-6-phosphate transaminase (isomerizing): glmS (PFY09_17860).
2. D-Glucosamine 6-phosphate => alpha-D-Glucosamine 1-phosphate. Reaction R02060.
3. alpha-D-Glucosamine 1-phosphate => N-Acetyl-alpha-D-glucosamine 1-phosphate. Reaction R05332.
4. N-Acetyl-alpha-D-glucosamine 1-phosphate => UDP-N-acetyl-alpha-D-glucosamine. Reaction R00416.
5. UDP-N-acetyl-alpha-D-glucosamine => UDP-N-acetyl-3-(1-carboxyvinyl)-D-glucosamine. Phosphoenolpyruvate + UDP-N-acetyl-alpha-D-glucosamine <=> UDP-N-acetyl-3-(1-carboxyvinyl)-D-glucosamine + Orthophosphate (R00660, EC 2.5.1.7). Catalysed by UDP-N-acetylglucosamine 1-carboxyvinyltransferase: murA (PFY09_08605).
6. UDP-N-acetyl-3-(1-carboxyvinyl)-D-glucosamine => UDP-N-acetylmuramate. UDP-N-acetylmuramate + NAD+ <=> UDP-N-acetyl-3-(1-carboxyvinyl)-D-glucosamine + NADH + H+ (R03191, EC 1.3.1.98). Catalysed by UDP-N-acetylmuramate dehydrogenase: murB (PFY09_08645). Alternatively: UDP-N-acetylmuramate + NADP+ <=> UDP-N-acetyl-3-(1-carboxyvinyl)-D-glucosamine + NADPH + H+ (R03192, EC 1.3.1.98). Catalysed by UDP-N-acetylmuramate dehydrogenase: murB.

[Reaction sequence 8 (genes listed for only part of it)]
1. UDP-N-acetyl-alpha-D-glucosamine => UDP-N-acetyl-2-amino-2-deoxy-D-glucuronate. UDP-N-acetyl-alpha-D-glucosamine + 2 NAD+ + H2O <=> UDP-N-acetyl-2-amino-2-deoxy-D-glucuronate + 2 NADH + 2 H+ (R00421, EC 1.1.1.136). Catalysed by UDP-N-acetyl-D-glucosamine/UDP-N-acetyl-D-galactosamine dehydrogenase: PFY09_07785.
2. UDP-N-acetyl-2-amino-2-deoxy-D-glucuronate => UDP-2-acetamido-2-deoxy-alpha-D-ribo-hex-3-uluronate. Reaction R10140.
3. UDP-2-acetamido-2-deoxy-alpha-D-ribo-hex-3-uluronate => UDP-2-acetamido-3-amino-2,3-dideoxy-alpha-D-glucuronate. UDP-2-acetamido-2-deoxy-alpha-D-ribo-hex-3-uluronate + L-Glutamate <=> UDP-2-acetamido-3-amino-2,3-dideoxy-alpha-D-glucuronate + 2-Oxoglutarate (R10141, EC 2.6.1.98). Catalysed by UDP-2-acetamido-2-deoxy-ribo-hexuluronate aminotransferase: PFY09_00320.
4. UDP-2-acetamido-3-amino-2,3-dideoxy-alpha-D-glucuronate => UDP-2,3-diacetamido-2,3-dideoxy-alpha-D-glucuronate. Acetyl-CoA + UDP-2-acetamido-3-amino-2,3-dideoxy-alpha-D-glucuronate <=> CoA + UDP-2,3-diacetamido-2,3-dideoxy-alpha-D-glucuronate (R10100, EC 2.3.1.201). Catalysed by UDP-2-acetamido-3-amino-2,3-dideoxy-glucuronate N-acetyltransferase: PFY09_14730.
5. UDP-2,3-diacetamido-2,3-dideoxy-alpha-D-glucuronate => UDP-2,3-diacetamido-2,3-dideoxy-alpha-D-mannuronate. Reaction R09600.

[Reaction sequence 9 (genes listed for only part of it)]
1. alpha-D-Glucose => alpha-D-Glucose 6-phosphate. ATP + alpha-D-Glucose <=> ADP + alpha-D-Glucose 6-phosphate (R01786, EC 2.7.1.2). Catalysed by glucokinase: PFY09_06430; glucokinase: PFY09_13505.
2. alpha-D-Glucose 6-phosphate => D-Glucose 1-phosphate. D-Glucose 1-phosphate <=> alpha-D-Glucose 6-phosphate (R00959, EC 5.4.2.2). Catalysed by phosphoglucomutase: PFY09_02910.
3. D-Glucose 1-phosphate => UDP-glucose. Reaction R00289.

[Reaction sequence 10 (genes listed for only part of it)]
1. 1,6-Anhydro-N-acetyl-beta-muramate => N-Acetylmuramic acid 6-phosphate. ATP + 1,6-Anhydro-N-acetyl-beta-muramate + H2O <=> ADP + N-Acetylmuramic acid 6-phosphate (R12755, EC 2.7.1.170). Catalysed by anhydro-N-acetylmuramic acid kinase: PFY09_06275.
2. N-Acetylmuramic acid 6-phosphate => N-Acetylmuramate. Reaction R11785.
3. N-Acetylmuramate => N-Acetylmuramic acid alpha-1-phosphate. Reaction R11024.
4. N-Acetylmuramic acid alpha-1-phosphate => UDP-N-acetylmuramate. N-Acetylmuramic acid alpha-1-phosphate + UTP <=> UDP-N-acetylmuramate + Diphosphate (R11025, EC 2.7.7.99). Catalysed by N-acetyl-alpha-D-muramate 1-phosphate uridylyltransferase: PFY09_14390.

[Further reactions]
- UDP-N-acetyl-D-galactosamine => UDP-N-acetyl-D-galactosaminuronic acid. UDP-N-acetyl-D-galactosamine + 2 NAD+ + H2O <=> UDP-N-acetyl-D-galactosaminuronic acid + 2 NADH + 2 H+ (R06894, EC 1.1.1.-). Catalysed by UDP-N-acetyl-D-glucosamine/UDP-N-acetyl-D-galactosamine dehydrogenase: PFY09_07785.
- alpha-D-Galactose => alpha-D-Galactose 1-phosphate. ATP + alpha-D-Galactose <=> ADP + alpha-D-Galactose 1-phosphate (R01092, EC 2.7.1.6). Catalysed by galactokinase: galK (PFY09_00920).
- dTDP-6-deoxy-beta-L-talose <=> dTDP-L-rhamnose (R10279, EC 5.1.3.25). Catalysed by dTDP-L-rhamnose 4-epimerase: PFY09_18210.
- alpha-D-Glucose 6-phosphate <=> D-Fructose 6-phosphate (R13199, EC 5.3.1.9). Catalysed by glucose-6-phosphate isomerase: pgi (PFY09_11770).
- UDP-L-arabinose <=> UDP-L-arabinofuranose (R09009, EC 5.4.99.9). Catalysed by UDP-galactopyranose mutase: glf.

The pathway described above: Biosynthesis of nucleotide sugars - Chryseobacterium gambrini
KEGG pathway cgam01250
Class: Pathway map

[Modules complete in this genome]
- CMP-KDO biosynthesis, ribulose-5P => CMP-KDO (M00063)
- UDP-Gal biosynthesis, Gal => UDP-Gal (M00554)
- dTDP-L-Rha biosynthesis, Glc-1P => dTDP-L-Rha (M00793)
- UDP-L-FucNAc biosynthesis, UDP-GlcNAc => UDP-L-FucNAc (M00923)
- UDP-GlcA/GalA biosynthesis, UDP-Glc => UDP-GlcA => UDP-GalA (M00999)
- UDP-Galf biosynthesis, UDP-Glc => UDP-Galf (M01004)
- GDP-Man biosynthesis, Fru-6P => GDP-Man (M01000)
